Histidine metabolism in an organism or community that the file does not name
Subsystem of allOutput (diCenzo-GC/S_meliloti_pSymA_swapping), a genome-scale metabolic model of an organism or community that the file does not name. It holds 16 reactions and 27 genes.
The model file names no subsystems; reactions are grouped by the subsystem or pathway that their identifiers have in BiGG, VMH, KEGG or MetaCyc, so a group may be only a fragment of its pathway.

- ATP + PRPP -> PPi + Phosphoribosyl-ATP in the cytosol. 1-(5-Phospho-D-ribosyl)-ATP:pyrophosphate phosphoribosyl-transferase (EC 2.4.2.17), encoded by Annotation_Ak83.CDS.11314 and Annotation_Ak83.CDS.11313.
- H2O + Phosphoribosyl-ATP -> PPi + Phosphoribosyl-AMP in the cytosol. Phosphoribosyl-ATP pyrophosphohydrolase (EC 3.6.1.31), encoded by Annotation_Ak83.CDS.14191 and Annotation_Ak83.CDS.12036.
- H2O + Phosphoribosyl-AMP <-> phosphoribosylformiminoaicar-phosphate in the cytosol. 1-(5-phospho-D-ribosyl)-AMP 1,6-hydrolase (EC 3.5.4.19), encoded by Annotation_Ak83.CDS.14191 and Annotation_Ak83.CDS.12036.
- phosphoribosylformiminoaicar-phosphate <-> phosphoribulosylformimino-AICAR-phosphate in the cytosol. N-(5'-Phospho-D-ribosylformimino)-5-amino-1- (EC 5.3.1.16), encoded by Annotation_Ak83.CDS.14193.
- L-Glutamine + phosphoribulosylformimino-AICAR-phosphate -> H+ + L-Glutamate + D-erythro-imidazol-glycerol-phosphate + AICAR in the cytosol. Imidazole-glycerol-3-phosphate synthase (EC 2.4.2.-, 4.1.3.-, 4.3.2.10), encoded by Annotation_Ak83.CDS.14192 and Annotation_Ak83.CDS.14194.
- H2O + N-Formyl-L-glutamate <-> L-Glutamate + Formate in the cytosol. N-Formyl-L-glutamate amidohydrolase (EC 3.5.1.68), encoded by Annotation_Ak83.CDS.10353 or (Annotation_Ak83.CDS.7892 or Annotation_Ak83.CDS.7891 or Annotation_Ak83.CDS.362).
- 2-Oxoglutarate + L-histidinol-phosphate <-> L-Glutamate + imidazole acetol-phosphate in the cytosol. 5-Amino-2-oxopentanoate:2-oxoglutarate aminotransferase (EC 2.6.1.9), encoded by Annotation_Ak83.CDS.14074 and (Annotation_Ak83.CDS.11580 or Annotation_Ak83.CDS.13525).
- D-erythro-imidazol-glycerol-phosphate -> H2O + imidazole acetol-phosphate in the cytosol. D-erythro-1-(Imidazol-4-yl)glycerol 3-phosphate hydro-lyase (EC 4.2.1.19), encoded by Annotation_Ak83.CDS.14196.
- H2O + 4-Imidazolone-5-propanoate -> N-Formimino-L-glutamate in the cytosol. 4-imidazolone-5-propanoate amidohydrolase (EC 3.5.2.7), encoded by Annotation_Ak83.CDS.10351.
- H2O + N-Formimino-L-glutamate <-> NH3 + N-Formyl-L-glutamate in the cytosol. N-Formimino-L-glutamate iminohydrolase (EC 3.5.3.13), encoded by Annotation_Ak83.CDS.13562.
- 4-Imidazolone-5-propanoate <-> H2O + Urocanate in the cytosol. 4,5-Dihydro-4-oxo-5-imidazolepropanoate hydro-lyase (EC 4.2.1.49), encoded by Annotation_Ak83.CDS.10354.
- H2O + L-histidinol-phosphate -> H+ + Phosphate + L-Histidinol in the cytosol. L-Histidinol-phosphate phosphohydrolase (EC 3.1.3.15), encoded by Annotation_Ak83.CDS.13686.
- NAD + L-Histidinol <-> NADH + H+ + L-Histidinal in the cytosol. L-Histidinol:NAD+ oxidoreductase (EC 1.1.1.23), encoded by Annotation_Ak83.CDS.11118.
- NAD + H2O + L-Histidinal -> NADH + 2 H+ + L-Histidine in the cytosol. L-Histidinal:NAD+ oxidoreductase (EC 1.1.1.23), encoded by Annotation_Ak83.CDS.11118.
- L-Histidine -> NH3 + Urocanate in the cytosol. L-Histidine ammonia-lyase (EC 4.3.1.3), encoded by Annotation_Ak83.CDS.10352 or Annotation_Ak83.CDS.13566 or Annotation_Ak83.CDS.7847.
- NAD + H2O + Imidazole acetaldehyde -> NADH + 2 H+ + 4-Imidazoleacetate in the cytosol. Imidazole acetaldehyde:NAD+ oxidoreductase (EC 1.2.1.3), encoded by (Annotation_Ak83.CDS.8946 or Annotation_Ak83.CDS.7950) or (Annotation_Ak83.CDS.8088 or Annotation_Ak83.CDS.9067).